Organism: Homo sapiens
Category: Metabolic

## Reactions and transport
1. NADH + Dihydroxyacetone phosphate + Hydrogen Ion => NAD + Glycerol 3-phosphate; catalyst: Glycerol-3-phosphate dehydrogenase [NAD(+)], cytoplasmic (GPD1)
2. Docosanoyl-CoA + Glycerol 3-phosphate => Coenzyme A + LPA(22:0/0:0); catalyst: Glycerol-3-phosphate acyltransferase 1, mitochondrial (GPAM)
3. Anteisoheptadecanoyl-CoA + LPA(22:0/0:0) => Coenzyme A + PA(22:0/a-17:0); catalyst: 1-acyl-sn-glycerol-3-phosphate acyltransferase alpha (AGPAT1)
4. Water + PA(22:0/a-17:0) => DG(22:0/a-17:0/0:0) + Phosphate; catalyst: Phosphatidate phosphatase LPIN1 (LPIN1)
5. Heneicosanoyl-CoA + DG(22:0/a-17:0/0:0) => TG(22:0/a-17:0/21:0) + Coenzyme A; catalyst: Diacylglycerol O-acyltransferase 1 (DGAT1)

## Linked pathways
Glycolysis via Dihydroxyacetone phosphate

## Proteins
Glycerol-3-phosphate acyltransferase 1, mitochondrial (GPAM, Q9HCL2); Glycerol-3-phosphate dehydrogenase [NAD(+)], cytoplasmic (GPD1, P21695); 1-acyl-sn-glycerol-3-phosphate acyltransferase alpha (AGPAT1, Q99943); Diacylglycerol O-acyltransferase 1 (DGAT1, O75907); Phosphatidate phosphatase LPIN1 (LPIN1, Q14693)

## Metabolites
Anteisoheptadecanoyl-CoA; Coenzyme A; DG(22:0/a-17:0/0:0); Dihydroxyacetone phosphate; Docosanoyl-CoA; Glycerol 3-phosphate; Heneicosanoyl-CoA; Hydrogen Ion; LPA(22:0/0:0); NAD; NADH; PA(22:0/a-17:0); Phosphate; TG(22:0/a-17:0/21:0); Water

## Description
A triglyceride (TG, triacylglycerol, TAG, or triacylglyceride) is an ester derived from glycerol and three fatty acids. Triglycerides are the main constituents of body fat in humans and other animals, as well as vegetable fat. They are also present in the blood to enable the bidirectional transference of adipose fat and blood glucose from the liver, and are a major component of human skin oils. (Wikipedia) De novo biosynthesis of triglycerides is also known as the phosphatidic acid pathway, and it is mainly associated with the liver and adipose tissue. All membrane-localized enzymes are coloured dark green in the image. First, dihydroxyacetone phosphate (or glycerone phosphate) from glycolysis is used by the cytosolic enzyme glycerol-3-phosphate dehydrogenase [NAD(+)] to synthesize sn-glycerol 3-phosphate. Second, the mitochondrial outer membrane enzyme glycerol-3-phosphate acyltransferase esterifies an acyl-group to the sn-1 position of sn-glycerol 3-phosphate to form 1-acyl-sn-glycerol 3-phosphate (lysophosphatidic acid or LPA). The next three steps are localized to the endoplasmic reticulum membrane. The enzyme 1-acyl-sn-glycerol-3-phosphate acyltransferase converts LPA into phosphatidic acid (1,2-diacyl-sn-glycerol 3-phosphate) by esterifying an acyl-group to the sn-2 position of the glycerol backbone. Next, magnesium-dependent phosphatidate phosphatase catalyzes the conversion of phosphatidic acid into diacylglycerol. Last, the enzyme diacylglycerol O-acyltransferase synthesizes triacylglycerol from diacylglycerol and a fatty acyl-CoA.

## References
PMID 18238778, PMID 21873652, PMID 16214399, PMID 8944226, PMID 24549054, PMID 7772607, PMID 14702039, PMID 17974005

Pathway: De Novo Triacylglycerol Biosynthesis TG(22:0/a-17:0/21:0) (SMP0036402, PW037304)